acAcidi_SEED_model (celawson87/reverseEcology): Pyrimidine metabolism
Organism: an organism or community that the file does not name
25 reactions and 51 genes.
The model file names no subsystems; reactions are grouped by the subsystem or pathway that their identifiers have in BiGG, VMH, KEGG or MetaCyc, so a group may be only a fragment of its pathway.

- ATP + dUDP ⇌ dUTP + ADP in the cytosol_0. ATP:nucleoside-diphosphate phosphatransferase (EC 2.7.4.6), encoded by kb|g.261674.CDS.1705 or kb|g.261674.CDS.2715 or kb|g.261674.CDS.1317.
- Cytosine + H+ + H2O → Uracil + NH3 in the cytosol_0. Cytosine aminohydrolase (EC 3.5.4.1), encoded by kb|g.261674.CDS.1175.
- Uracil + PRPP → UMP + PPi in the cytosol_0. UMP:pyrophosphate phosphoribosyltransferase (EC 2.4.2.9), encoded by (kb|g.261674.CDS.2727 or kb|g.261674.CDS.1719 or kb|g.261674.CDS.953 or kb|g.261674.CDS.256 or kb|g.261674.CDS.1600) and (kb|g.261674.CDS.1719 or kb|g.261674.CDS.953 or kb|g.261674.CDS.256 or kb|g.261674.CDS.1600).
- Uracil + ribose-5-phosphate → H2O + Pseudouridine 5'-phosphate in the cytosol_0. Uracil hydro-lyase (adding D-ribose 5-phosphate) (EC 4.2.1.70), encoded by ((kb|g.261674.CDS.660 or kb|g.261674.CDS.204) and kb|g.261674.CDS.1969) or unknown genes and (kb|g.261674.CDS.2602 or kb|g.261674.CDS.1787 or kb|g.261674.CDS.1342 or kb|g.261674.CDS.1601 or kb|g.261674.CDS.310) and unknown gene and (kb|g.261674.CDS.1190 or kb|g.261674.CDS.525)).
- Deoxyuridine + H+ + Phosphate ⇌ Uracil + deoxyribose-1-phosphate in the cytosol_0. deoxyuridine:orthophosphate 2-deoxy-D-ribosyltransferase (EC 2.4.2.4), encoded by kb|g.261674.CDS.2389 or kb|g.261674.CDS.2795.
- ATP + UDP ⇌ UTP + ADP in the cytosol_0. ATP:nucleoside-diphosphate phosphatransferase (EC 2.7.4.6), encoded by kb|g.261674.CDS.1705 or kb|g.261674.CDS.2715 or kb|g.261674.CDS.1317.
- ATP + NH3 + UTP ⇌ 2 H+ + Phosphate + ADP + CTP in the cytosol_0. UTP:ammonia ligase(ADP-forming) (EC 6.3.4.2), encoded by kb|g.261674.CDS.1197 or kb|g.261674.CDS.534.
- ATP + CDP ⇌ ADP + CTP in the cytosol_0. ATP:nucleoside-diphosphate phosphatransferase (EC 2.7.4.6), encoded by kb|g.261674.CDS.1705 or kb|g.261674.CDS.2715 or kb|g.261674.CDS.1317.
- ATP + H2O + UTP + L-Glutamine → 2 H+ + Phosphate + L-Glutamate + ADP + CTP in the cytosol_0. UTP:ammonia ligase(ADP-forming) (EC 6.3.4.2), encoded by kb|g.261674.CDS.1197 or kb|g.261674.CDS.534.
- ATP + dCMP ⇌ dCDP + ADP in the cytosol_0. ATP:CMP phosphotransferase (EC 2.7.4.14), encoded by kb|g.261674.CDS.1044 or kb|g.261674.CDS.2414.
- ATP + dCDP ⇌ dCTP + ADP in the cytosol_0. ATP:nucleoside-diphosphate phosphatransferase (EC 2.7.4.6), encoded by kb|g.261674.CDS.1705 or kb|g.261674.CDS.2715 or kb|g.261674.CDS.1317.
- S-Dihydroorotate + O2 → Orotate + H2O2 in the cytosol_0. (S)-Dihydroorotate:oxygen oxidoreductase (EC 1.3.99.11), encoded by unknown gene and (kb|g.261674.CDS.948 or kb|g.261674.CDS.251).
- Orotate + PRPP → PPi + Orotidylic acid in the cytosol_0. Orotidine-5'-phosphate:pyrophosphate phosphoribosyltransferase (EC 2.4.2.10), encoded by kb|g.261674.CDS.453.
- H+ + Orotidylic acid → UMP + CO2 in the cytosol_0. Orotidine-5'-phosphate carboxy-lyase (EC 4.1.1.23), encoded by kb|g.261674.CDS.2461.
- ATP + dTMP ⇌ dTDP + ADP in the cytosol_0. ATP:dTMP phosphotransferase (EC 2.7.4.9), encoded by kb|g.261674.CDS.2789 or kb|g.261674.CDS.304 or kb|g.261674.CDS.1335.
- ATP + dTDP ⇌ TTP + ADP in the cytosol_0. ATP:nucleoside-diphosphate phosphatransferase (EC 2.7.4.6), encoded by kb|g.261674.CDS.1705 or kb|g.261674.CDS.2715 or kb|g.261674.CDS.1317.
- ATP + CMP ⇌ CDP + ADP in the cytosol_0. ATP:CMP phosphotransferase (EC 2.7.4.14), encoded by kb|g.261674.CDS.1044 or kb|g.261674.CDS.2414.
- H+ + 5-Methylcytosine + H2O → Thymine + NH3 in the cytosol_0. 5-Methylcytosine aminohydrolase (EC 3.5.4.1), encoded by kb|g.261674.CDS.1175.
- H2O + S-Dihydroorotate ⇌ H+ + N-Carbamoyl-L-aspartate in the cytosol_0. (S)-Dihydroorotate amidohydrolase (EC 3.5.2.3), encoded by kb|g.261674.CDS.1598 or kb|g.261674.CDS.254 or kb|g.261674.CDS.1721 or kb|g.261674.CDS.951.
- 2 H+ + H2O + 3-Ureidopropanoate → beta-Alanine + NH3 + CO2 in the cytosol_0. N-Carbamoyl-beta-alanine amidohydrolase (EC 3.5.1.6), encoded by kb|g.261674.CDS.172.
- 2 H+ + H2O + 3-Ureidoisobutyrate → 3-Aminoisobutanoate + NH3 + CO2 in the cytosol_0. 3-Ureidoisobutyrate amidohydrolase (EC 3.5.1.6), encoded by kb|g.261674.CDS.172.
- 2 ATP + H2O + L-Glutamine + H2CO3 → H+ + Phosphate + Carbamoylphosphate + L-Glutamate + 2 ADP in the cytosol_0. Carbon-dioxide:L-glutamine amido-ligase (ADP-forming, (EC 6.3.5.5), encoded by (kb|g.261674.CDS.950 or kb|g.261674.CDS.1722 or kb|g.261674.CDS.253 or kb|g.261674.CDS.1597) and (kb|g.261674.CDS.949 or kb|g.261674.CDS.252).
- L-Aspartate + Carbamoylphosphate → 2 H+ + Phosphate + N-Carbamoyl-L-aspartate in the cytosol_0. Carbamoyl-phosphate:L-aspartate carbamoyltransferase (EC 2.1.3.2), encoded by kb|g.261674.CDS.1599 or kb|g.261674.CDS.1720 or kb|g.261674.CDS.952 or kb|g.261674.CDS.255.
- trdox + H+ + NADPH ⇌ NADP + trdrd in the cytosol_0. TRDR (EC 1.8.1.9), encoded by kb|g.261674.CDS.924 or kb|g.261674.CDS.1960 or kb|g.261674.CDS.542 or kb|g.261674.CDS.764.
- Cytidine + ITP ⇌ IDP + CMP in the cytosol_0. ITP:cytidine 5'-phosphotransferase (EC 2.7.1.48), encoded by kb|g.261674.CDS.1044 or kb|g.261674.CDS.2414.

Genes: kb|g.261674.CDS.1705, kb|g.261674.CDS.2715, kb|g.261674.CDS.1317, kb|g.261674.CDS.1599, kb|g.261674.CDS.1720, kb|g.261674.CDS.952, kb|g.261674.CDS.255, kb|g.261674.CDS.2461, kb|g.261674.CDS.1175, kb|g.261674.CDS.1044, kb|g.261674.CDS.2414, kb|g.261674.CDS.1197, kb|g.261674.CDS.534, kb|g.261674.CDS.2727, kb|g.261674.CDS.1719, kb|g.261674.CDS.953, kb|g.261674.CDS.256, kb|g.261674.CDS.1600, kb|g.261674.CDS.660, kb|g.261674.CDS.204, kb|g.261674.CDS.1969, kb|g.261674.CDS.2602, kb|g.261674.CDS.1787, kb|g.261674.CDS.1342, kb|g.261674.CDS.1601, kb|g.261674.CDS.310, kb|g.261674.CDS.1190, kb|g.261674.CDS.525, kb|g.261674.CDS.948, kb|g.261674.CDS.251, kb|g.261674.CDS.2789, kb|g.261674.CDS.304, kb|g.261674.CDS.1335, kb|g.261674.CDS.1598, kb|g.261674.CDS.254, kb|g.261674.CDS.1721, kb|g.261674.CDS.951, kb|g.261674.CDS.172, kb|g.261674.CDS.950, kb|g.261674.CDS.1722, kb|g.261674.CDS.253, kb|g.261674.CDS.1597, kb|g.261674.CDS.949, kb|g.261674.CDS.252, kb|g.261674.CDS.924, kb|g.261674.CDS.1960, kb|g.261674.CDS.542, kb|g.261674.CDS.764, kb|g.261674.CDS.453, kb|g.261674.CDS.2389, kb|g.261674.CDS.2795